Fatty acid synthesis in Bacteroides sp.
Subsystem of Bacteroides sp. 1_1_6 (cgj-tang/MAMBO_MCMC_run), a genome-scale metabolic model of Bacteroides sp.. It holds 79 reactions and 16 genes.
The model file names no subsystems; reactions are grouped by the subsystem or pathway that their identifiers have in BiGG, VMH, KEGG or MetaCyc, so a group may be only a fragment of its pathway.

1. 2-methylpropionyl-ACPmalonyl-[acyl-carrier-protein] C-acyltransferase (decarboxylating) (3OAS2M3), EC 2.3.1.41
   2-methylpropionyl-ACP,isobutyryl-ACP + H+ + Malonyl-[acyl-carrier protein] => 4-methyl-3-oxo-pentanoyl-ACP + acyl carrier protein + CO2  (cytosol)
   Genes: (0000000.0.peg.1733 [g13] and 0000000.0.peg.3908 [g14]) or (0000000.0.peg.1733 [g13] and 0000000.0.peg.5021 [g15]) or (0000000.0.peg.1733 [g13] and 0000000.0.peg.5165 [g16])

2. 4-methyl-3-oxo-pentanoyl-ACPNADP+ oxidoreductase (3OAR4M5), EC 1.1.1.100
   4-methyl-3-oxo-pentanoyl-ACP + H+ + NADPH <=> 4-methyl-3-hydroxy-pentanoyl-ACP + NADP+  (cytosol)
   Genes: 0000000.0.peg.3065 [g9] or 0000000.0.peg.3570 [g10] or 0000000.0.peg.495 [g11] or 0000000.0.peg.5019 [g12]

3. 4-methyl-3-hydroxy-pentanoyl-ACP hydro-lyase (3HAD4M5), EC 4.2.1.59
   4-methyl-3-hydroxy-pentanoyl-ACP => 4-methyl-trans-pent-2-enoyl-ACP + H2O  (cytosol)
   Genes: 0000000.0.peg.2200 [g7]

4. 4-methyl-trans-pent-2-enoyl-ACPNAD+ oxidoreductase (A-specific) (EAR4M5x), EC 1.3.1.9
   4-methyl-trans-pent-2-enoyl-ACP + H+ + NADH => 4-methyl-pentanoyl-ACP + NAD+  (cytosol)
   Genes: 0000000.0.peg.2219 [g264]

5. 4-methyl-pentanoyl-ACPmalonyl-[acyl-carrier-protein] C-acyltransferase (decarboxylating) (3OAS4M5), EC 2.3.1.41
   4-methyl-pentanoyl-ACP + H+ + Malonyl-[acyl-carrier protein] => 6-methyl-3-oxo-heptanoyl-ACP + acyl carrier protein + CO2  (cytosol)
   Genes: (0000000.0.peg.1733 [g13] and 0000000.0.peg.3908 [g14]) or (0000000.0.peg.1733 [g13] and 0000000.0.peg.5021 [g15]) or (0000000.0.peg.1733 [g13] and 0000000.0.peg.5165 [g16])

6. 6-methyl-3-oxo-heptanoyl-ACPNADP+ oxidoreductase (3OAR6M7), EC 1.1.1.100
   6-methyl-3-oxo-heptanoyl-ACP + H+ + NADPH <=> 6-methyl-3-hydroxy-heptanoyl-ACP + NADP+  (cytosol)
   Genes: 0000000.0.peg.3065 [g9] or 0000000.0.peg.3570 [g10] or 0000000.0.peg.495 [g11] or 0000000.0.peg.5019 [g12]

7. 6-methyl-3-hydroxy-heptanoyl-ACP hydro-lyase (3HAD6M7), EC 4.2.1.59
   6-methyl-3-hydroxy-heptanoyl-ACP => 6-methyl-trans-hept-2-enoyl-ACP + H2O  (cytosol)
   Genes: 0000000.0.peg.2200 [g7]

8. 6-methyl-trans-hept-2-enoyl-ACPNAD+ oxidoreductase (A-specific) (EAR6M7x), EC 1.3.1.9
   6-methyl-trans-hept-2-enoyl-ACP + H+ + NADH => 6-methyl-heptanoyl-ACP + NAD+  (cytosol)
   Genes: 0000000.0.peg.2219 [g264]

9. 6-methyl-heptanoyl-ACPmalonyl-[acyl-carrier-protein] C-acyltransferase (decarboxylating) (3OAS6M7), EC 2.3.1.41
   6-methyl-heptanoyl-ACP + H+ + Malonyl-[acyl-carrier protein] => 8-methyl-3-oxo-nonanoyl-ACP + acyl carrier protein + CO2  (cytosol)
   Genes: (0000000.0.peg.1733 [g13] and 0000000.0.peg.3908 [g14]) or (0000000.0.peg.1733 [g13] and 0000000.0.peg.5021 [g15]) or (0000000.0.peg.1733 [g13] and 0000000.0.peg.5165 [g16])

10. 8-methyl-3-oxo-nonanoyl-ACPNADP+ oxidoreductase (3OAR8M9), EC 1.1.1.100
   8-methyl-3-oxo-nonanoyl-ACP + H+ + NADPH <=> 8-methyl-3-hydroxy-nonanoyl-ACP + NADP+  (cytosol)
   Genes: 0000000.0.peg.3065 [g9] or 0000000.0.peg.3570 [g10] or 0000000.0.peg.495 [g11] or 0000000.0.peg.5019 [g12]

11. 8-methyl-3-hydroxy-nonanoyl-ACP hydro-lyase (3HAD8M9), EC 4.2.1.59
   8-methyl-3-hydroxy-nonanoyl-ACP => 8-methyl-trans-non-2-enoyl-ACP + H2O  (cytosol)
   Genes: 0000000.0.peg.2200 [g7]

12. 8-methyl-trans-non-2-enoyl-ACPNAD+ oxidoreductase (A-specific) (EAR8M9x), EC 1.3.1.9
   8-methyl-trans-non-2-enoyl-ACP + H+ + NADH => 8-methyl-nonanoyl-ACP + NAD+  (cytosol)
   Genes: 0000000.0.peg.2219 [g264]

13. 8-methyl-nonanoyl-ACPmalonyl-[acyl-carrier-protein] C-acyltransferase (decarboxylating) (3OAS8M9), EC 2.3.1.41
   8-methyl-nonanoyl-ACP + H+ + Malonyl-[acyl-carrier protein] => 10-methyl-3-oxo-undecanoyl-ACP + acyl carrier protein + CO2  (cytosol)
   Genes: (0000000.0.peg.1733 [g13] and 0000000.0.peg.3908 [g14]) or (0000000.0.peg.1733 [g13] and 0000000.0.peg.5021 [g15]) or (0000000.0.peg.1733 [g13] and 0000000.0.peg.5165 [g16])

14. 10-methyl-3-oxo-undecanoyl-ACPNADP+ oxidoreductase (3OAR10M11), EC 1.1.1.100
   10-methyl-3-oxo-undecanoyl-ACP + H+ + NADPH <=> 10-methyl-3-hydroxy-undecanoyl-ACP + NADP+  (cytosol)
   Genes: 0000000.0.peg.3065 [g9] or 0000000.0.peg.3570 [g10] or 0000000.0.peg.495 [g11] or 0000000.0.peg.5019 [g12]

15. 10-methyl-3-hydroxy-undecanoyl-ACP hydro-lyase (3HAD10M11), EC 4.2.1.59
   10-methyl-3-hydroxy-undecanoyl-ACP => 10-methyl-trans-undec-2-enoyl-ACP + H2O  (cytosol)
   Genes: 0000000.0.peg.2200 [g7]

16. 10-methyl-trans-undec-2-enoyl-ACPNAD+ oxidoreductase (A-specific) (EAR10M11x), EC 1.3.1.9
   10-methyl-trans-undec-2-enoyl-ACP + H+ + NADH => 10-methyl-undecanoyl-ACP + NAD+  (cytosol)
   Genes: 0000000.0.peg.2219 [g264]

17. 10-methyl-undecanoyl-ACPmalonyl-[acyl-carrier-protein] C-acyltransferase (decarboxylating) (3OAS10M11), EC 2.3.1.41
   10-methyl-undecanoyl-ACP + H+ + Malonyl-[acyl-carrier protein] => 12-methyl-3-oxo-tridecanoyl-ACP + acyl carrier protein + CO2  (cytosol)
   Genes: (0000000.0.peg.1733 [g13] and 0000000.0.peg.3908 [g14]) or (0000000.0.peg.1733 [g13] and 0000000.0.peg.5021 [g15]) or (0000000.0.peg.1733 [g13] and 0000000.0.peg.5165 [g16])

18. 12-methyl-3-oxo-tridecanoyl-ACPNADP+ oxidoreductase (3OAR12M13), EC 1.1.1.100
   12-methyl-3-oxo-tridecanoyl-ACP + H+ + NADPH <=> 12-methyl-3-hydroxy-tridecanoyl-ACP + NADP+  (cytosol)
   Genes: 0000000.0.peg.3065 [g9] or 0000000.0.peg.3570 [g10] or 0000000.0.peg.495 [g11] or 0000000.0.peg.5019 [g12]

19. 12-methyl-3-hydroxy-tridecanoyl-ACP hydro-lyase (3HAD12M13), EC 4.2.1.59
   12-methyl-3-hydroxy-tridecanoyl-ACP => 12-methyl-trans-tridec-2-enoyl-ACP + H2O  (cytosol)
   Genes: 0000000.0.peg.2200 [g7]

20. 12-methyl-trans-tridec-2-enoyl-ACPNAD+ oxidoreductase (A-specific) (EAR12M13x), EC 1.3.1.9
   12-methyl-trans-tridec-2-enoyl-ACP + H+ + NADH => 12-methyl-tridecanoyl-ACP + NAD+  (cytosol)
   Genes: 0000000.0.peg.2219 [g264]

21. 12-methyl-tridecanoyl-ACPmalonyl-[acyl-carrier-protein] C-acyltransferase (decarboxylating) (3OAS12M13), EC 2.3.1.41
   12-methyl-tridecanoyl-ACP + H+ + Malonyl-[acyl-carrier protein] => 14-methyl-3-oxo-pentadecanoyl-ACP + acyl carrier protein + CO2  (cytosol)
   Genes: (0000000.0.peg.1733 [g13] and 0000000.0.peg.3908 [g14]) or (0000000.0.peg.1733 [g13] and 0000000.0.peg.5021 [g15]) or (0000000.0.peg.1733 [g13] and 0000000.0.peg.5165 [g16])

22. 14-methyl-3-oxo-pentadecanoyl-ACPNADP+ oxidoreductase (3OAR14M15), EC 1.1.1.100
   14-methyl-3-oxo-pentadecanoyl-ACP + H+ + NADPH <=> 14-methyl-3-hydroxy-pentadecanoyl-ACP + NADP+  (cytosol)
   Genes: 0000000.0.peg.3065 [g9] or 0000000.0.peg.3570 [g10] or 0000000.0.peg.495 [g11] or 0000000.0.peg.5019 [g12]

23. 14-methyl-3-hydroxy-pentadecanoyl-ACP hydro-lyase (3HAD14M15), EC 4.2.1.59
   14-methyl-3-hydroxy-pentadecanoyl-ACP => 14-methyl-trans-pentadec-2-enoyl-ACP + H2O  (cytosol)
   Genes: 0000000.0.peg.2200 [g7]

24. 14-methyl-trans-pentadec-2-enoyl-ACPNAD+ oxidoreductase (A-specific) (EAR14M15x), EC 1.3.1.9
   14-methyl-trans-pentadec-2-enoyl-ACP + H+ + NADH => 14-methyl-pentadecanoyl-ACP + NAD+  (cytosol)
   Genes: 0000000.0.peg.2219 [g264]

25. 3-methylbutanoyl-ACPmalonyl-[acyl-carrier-protein] C-acyltransferase (decarboxylating) (3OAS3M4), EC 2.3.1.41
   3-methylbutanoyl-ACP,isovaleryl-ACP + H+ + Malonyl-[acyl-carrier protein] => 5-methyl-3-oxo-hexanoyl-ACP + acyl carrier protein + CO2  (cytosol)
   Genes: (0000000.0.peg.1733 [g13] and 0000000.0.peg.3908 [g14]) or (0000000.0.peg.1733 [g13] and 0000000.0.peg.5021 [g15]) or (0000000.0.peg.1733 [g13] and 0000000.0.peg.5165 [g16])

26. 5-methyl-3-oxo-hexanoyl-ACPNADP+ oxidoreductase (3OAR5M6), EC 1.1.1.100
   5-methyl-3-oxo-hexanoyl-ACP + H+ + NADPH <=> 5-methyl-3-hydroxy-hexanoyl-ACP + NADP+  (cytosol)
   Genes: 0000000.0.peg.3065 [g9] or 0000000.0.peg.3570 [g10] or 0000000.0.peg.495 [g11] or 0000000.0.peg.5019 [g12]

27. 5-methyl-3-hydroxy-hexanoyl-ACP hydro-lyase (3HAD5M6), EC 4.2.1.59
   5-methyl-3-hydroxy-hexanoyl-ACP => 5-methyl-trans-hex-2-enoyl-ACP + H2O  (cytosol)
   Genes: 0000000.0.peg.2200 [g7]

28. 5-methyl-trans-hex-2-enoyl-ACPNAD+ oxidoreductase (A-specific) (EAR5M6x), EC 1.3.1.9
   5-methyl-trans-hex-2-enoyl-ACP + H+ + NADH => 5-methyl-hexanoyl-ACP + NAD+  (cytosol)
   Genes: 0000000.0.peg.2219 [g264]

29. 5-methyl-hexanoyl-ACPmalonyl-[acyl-carrier-protein] C-acyltransferase (decarboxylating) (3OAS5M6), EC 2.3.1.41
   5-methyl-hexanoyl-ACP + H+ + Malonyl-[acyl-carrier protein] => 7-methyl-3-oxo-octanoyl-ACP + acyl carrier protein + CO2  (cytosol)
   Genes: (0000000.0.peg.1733 [g13] and 0000000.0.peg.3908 [g14]) or (0000000.0.peg.1733 [g13] and 0000000.0.peg.5021 [g15]) or (0000000.0.peg.1733 [g13] and 0000000.0.peg.5165 [g16])

30. 7-methyl-3-oxo-octanoyl-ACPNADP+ oxidoreductase (3OAR7M8), EC 1.1.1.100
   7-methyl-3-oxo-octanoyl-ACP + H+ + NADPH <=> 7-methyl-3-hydroxy-octanoyl-ACP + NADP+  (cytosol)
   Genes: 0000000.0.peg.3065 [g9] or 0000000.0.peg.3570 [g10] or 0000000.0.peg.495 [g11] or 0000000.0.peg.5019 [g12]

31. 7-methyl-3-hydroxy-octanoyl-ACP hydro-lyase (3HAD7M8), EC 4.2.1.59
   7-methyl-3-hydroxy-octanoyl-ACP => 7-methyl-trans-oct-2-enoyl-ACP + H2O  (cytosol)
   Genes: 0000000.0.peg.2200 [g7]

32. 7-methyl-trans-oct-2-enoyl-ACPNAD+ oxidoreductase (A-specific) (EAR7M8x), EC 1.3.1.9
   7-methyl-trans-oct-2-enoyl-ACP + H+ + NADH => 7-methyl-octanoyl-ACP + NAD+  (cytosol)
   Genes: 0000000.0.peg.2219 [g264]

33. 7-methyl-octanoyl-ACPmalonyl-[acyl-carrier-protein] C-acyltransferase (decarboxylating) (3OAS7M8), EC 2.3.1.41
   7-methyl-octanoyl-ACP + H+ + Malonyl-[acyl-carrier protein] => 9-methyl-3-oxo-decanoyl-ACP + acyl carrier protein + CO2  (cytosol)
   Genes: (0000000.0.peg.1733 [g13] and 0000000.0.peg.3908 [g14]) or (0000000.0.peg.1733 [g13] and 0000000.0.peg.5021 [g15]) or (0000000.0.peg.1733 [g13] and 0000000.0.peg.5165 [g16])

34. 9-methyl-3-oxo-decanoyl-ACPNADP+ oxidoreductase (3OAR9M10), EC 1.1.1.100
   9-methyl-3-oxo-decanoyl-ACP + H+ + NADPH <=> 9-methyl-3-hydroxy-decanoyl-ACP + NADP+  (cytosol)
   Genes: 0000000.0.peg.3065 [g9] or 0000000.0.peg.3570 [g10] or 0000000.0.peg.495 [g11] or 0000000.0.peg.5019 [g12]

35. 9-methyl-3-hydroxy-decanoyl-ACP hydro-lyase (3HAD9M10), EC 4.2.1.59
   9-methyl-3-hydroxy-decanoyl-ACP => 9-methyl-trans-dec-2-enoyl-ACP + H2O  (cytosol)
   Genes: 0000000.0.peg.2200 [g7]

36. 9-methyl-trans-dec-2-enoyl-ACPNAD+ oxidoreductase (A-specific) (EAR9M10x), EC 1.3.1.9
   9-methyl-trans-dec-2-enoyl-ACP + H+ + NADH => 9-methyl-decanoyl-ACP + NAD+  (cytosol)
   Genes: 0000000.0.peg.2219 [g264]

37. 9-methyl-decanoyl-ACPmalonyl-[acyl-carrier-protein] C-acyltransferase (decarboxylating) (3OAS9M10), EC 2.3.1.41
   9-methyl-decanoyl-ACP + H+ + Malonyl-[acyl-carrier protein] => 11-methyl-3-oxo-dodecanoyl-ACP + acyl carrier protein + CO2  (cytosol)
   Genes: (0000000.0.peg.1733 [g13] and 0000000.0.peg.3908 [g14]) or (0000000.0.peg.1733 [g13] and 0000000.0.peg.5021 [g15]) or (0000000.0.peg.1733 [g13] and 0000000.0.peg.5165 [g16])

38. 11-methyl-3-oxo-dodecanoyl-ACPNADP+ oxidoreductase (3OAR11M12), EC 1.1.1.100
   11-methyl-3-oxo-dodecanoyl-ACP + H+ + NADPH <=> 11-methyl-3-hydroxy-dodecanoyl-ACP + NADP+  (cytosol)
   Genes: 0000000.0.peg.3065 [g9] or 0000000.0.peg.3570 [g10] or 0000000.0.peg.495 [g11] or 0000000.0.peg.5019 [g12]

39. 11-methyl-3-hydroxy-dodecanoyl-ACP hydro-lyase (3HAD11M12), EC 4.2.1.59
   11-methyl-3-hydroxy-dodecanoyl-ACP => 11-methyl-trans-dodec-2-enoyl-ACP + H2O  (cytosol)
   Genes: 0000000.0.peg.2200 [g7]

40. 11-methyl-trans-dodec-2-enoyl-ACPNAD+ oxidoreductase (A-specific) (EAR11M12x), EC 1.3.1.9
   11-methyl-trans-dodec-2-enoyl-ACP + H+ + NADH => 11-methyl-dodecanoyl-ACP + NAD+  (cytosol)
   Genes: 0000000.0.peg.2219 [g264]

41. 11-methyl-dodecanoyl-ACPmalonyl-[acyl-carrier-protein] C-acyltransferase (decarboxylating) (3OAS11M12), EC 2.3.1.41
   11-methyl-dodecanoyl-ACP + H+ + Malonyl-[acyl-carrier protein] => 13-methyl-3-oxo-tetra-decanoyl-ACP + acyl carrier protein + CO2  (cytosol)
   Genes: (0000000.0.peg.1733 [g13] and 0000000.0.peg.3908 [g14]) or (0000000.0.peg.1733 [g13] and 0000000.0.peg.5021 [g15]) or (0000000.0.peg.1733 [g13] and 0000000.0.peg.5165 [g16])

42. 13-methyl-3-oxo-tetra-decanoyl-ACPNADP+ oxidoreductase (3OAR13M14), EC 1.1.1.100
   13-methyl-3-oxo-tetra-decanoyl-ACP + H+ + NADPH <=> 13-methyl-3-hydroxy-tetra-decanoyl-ACP + NADP+  (cytosol)
   Genes: 0000000.0.peg.3065 [g9] or 0000000.0.peg.3570 [g10] or 0000000.0.peg.495 [g11] or 0000000.0.peg.5019 [g12]

43. 13-methyl-3-hydroxy-tetra-decanoyl-ACP hydro-lyase (3HAD13M14), EC 4.2.1.59
   13-methyl-3-hydroxy-tetra-decanoyl-ACP => 13-methyl-trans-tetra-dec-2-enoyl-ACP + H2O  (cytosol)
   Genes: 0000000.0.peg.2200 [g7]

44. 13-methyl-trans-tetra-dec-2-enoyl-ACPNAD+ oxidoreductase (A-specific) (EAR13M14x), EC 1.3.1.9
   13-methyl-trans-tetra-dec-2-enoyl-ACP + H+ + NADH => 13-methyl-tetra-decanoyl-ACP + NAD+  (cytosol)
   Genes: 0000000.0.peg.2219 [g264]

45. 13-methyl-tetra-decanoyl-ACPmalonyl-[acyl-carrier-protein] C-acyltransferase (decarboxylating) (3OAS13M14), EC 2.3.1.41
   13-methyl-tetra-decanoyl-ACP + H+ + Malonyl-[acyl-carrier protein] => 15-methyl-3-oxo-hexa-decanoyl-ACP + acyl carrier protein + CO2  (cytosol)
   Genes: (0000000.0.peg.1733 [g13] and 0000000.0.peg.3908 [g14]) or (0000000.0.peg.1733 [g13] and 0000000.0.peg.5021 [g15]) or (0000000.0.peg.1733 [g13] and 0000000.0.peg.5165 [g16])

46. 15-methyl-3-oxo-hexa-decanoyl-ACPNADP+ oxidoreductase (3OAR15M16), EC 1.1.1.100
   15-methyl-3-oxo-hexa-decanoyl-ACP + H+ + NADPH <=> 15-methyl-3-hydroxy-hexa-decanoyl-ACP + NADP+  (cytosol)
   Genes: 0000000.0.peg.3065 [g9] or 0000000.0.peg.3570 [g10] or 0000000.0.peg.495 [g11] or 0000000.0.peg.5019 [g12]

47. 15-methyl-3-hydroxy-hexa-decanoyl-ACP hydro-lyase (3HAD15M16), EC 4.2.1.59
   15-methyl-3-hydroxy-hexa-decanoyl-ACP => 15-methyl-trans-hexa-dec-2-enoyl-ACP + H2O  (cytosol)
   Genes: 0000000.0.peg.2200 [g7]

48. 15-methyl-trans-hexa-dec-2-enoyl-ACPNAD+ oxidoreductase (A-specific) (EAR15M16x), EC 1.3.1.9
   15-methyl-trans-hexa-dec-2-enoyl-ACP + H+ + NADH => 15-methyl-hexa-decanoyl-ACP + NAD+  (cytosol)
   Genes: 0000000.0.peg.2219 [g264]

49. 4-methyl-3-oxo-hexanoyl-ACPmalonyl-[acyl-carrier-protein] C-acyltransferase (decarboxylating) (3OAS4M3O6), EC 2.3.1.41
   2-methylbutanoyl-ACP,2-methylbutyryl-ACP + H+ + Malonyl-[acyl-carrier protein] => 4-methyl-3-oxo-hexanoyl-ACP + acyl carrier protein + CO2  (cytosol)
   Genes: (0000000.0.peg.1733 [g13] and 0000000.0.peg.3908 [g14]) or (0000000.0.peg.1733 [g13] and 0000000.0.peg.5021 [g15]) or (0000000.0.peg.1733 [g13] and 0000000.0.peg.5165 [g16])

50. 4-methyl-3-oxo-hexanoyl-ACPNADP+ oxidoreductase (3OAR4M6), EC 1.1.1.100
   4-methyl-3-oxo-hexanoyl-ACP + H+ + NADPH <=> 4-methyl-3-hydroxy-hexanoyl-ACP + NADP+  (cytosol)
   Genes: 0000000.0.peg.3065 [g9] or 0000000.0.peg.3570 [g10] or 0000000.0.peg.495 [g11] or 0000000.0.peg.5019 [g12]

51. 4-methyl-3-hydroxy-hexanoyl-ACP hydro-lyase (3HAD4M6), EC 4.2.1.59
   4-methyl-3-hydroxy-hexanoyl-ACP => 4-methyl-trans-hex-2-enoyl-ACP + H2O  (cytosol)
   Genes: 0000000.0.peg.2200 [g7]

52. 4-methyl-trans-hex-2-enoyl-ACPNAD+ oxidoreductase (A-specific) (EAR4M6x), EC 1.3.1.9
   4-methyl-trans-hex-2-enoyl-ACP + H+ + NADH => 4-methyl-hexanoyl-ACP + NAD+  (cytosol)
   Genes: 0000000.0.peg.2219 [g264]

53. 4-methyl-hexanoyl-ACPmalonyl-[acyl-carrier-protein] C-acyltransferase (decarboxylating) (3OAS4M6), EC 2.3.1.41
   4-methyl-hexanoyl-ACP + H+ + Malonyl-[acyl-carrier protein] => 6-methyl-3-oxo-octanoyl-ACP + acyl carrier protein + CO2  (cytosol)
   Genes: (0000000.0.peg.1733 [g13] and 0000000.0.peg.3908 [g14]) or (0000000.0.peg.1733 [g13] and 0000000.0.peg.5021 [g15]) or (0000000.0.peg.1733 [g13] and 0000000.0.peg.5165 [g16])

54. 6-methyl-3-oxo-octanoyl-ACPNADP+ oxidoreductase (3OAR6M8), EC 1.1.1.100
   6-methyl-3-oxo-octanoyl-ACP + H+ + NADPH <=> 6-methyl-3-hydroxy-octanoyl-ACP + NADP+  (cytosol)
   Genes: 0000000.0.peg.3065 [g9] or 0000000.0.peg.3570 [g10] or 0000000.0.peg.495 [g11] or 0000000.0.peg.5019 [g12]

55. 6-methyl-3-hydroxy-octanoyl-ACP hydro-lyase (3HAD6M8), EC 4.2.1.59
   6-methyl-3-hydroxy-octanoyl-ACP => 6-methyl-trans-oct-2-enoyl-ACP + H2O  (cytosol)
   Genes: 0000000.0.peg.2200 [g7]

56. 6-methyl-trans-oct-2-enoyl-ACPNAD+ oxidoreductase (A-specific) (EAR6M8x), EC 1.3.1.9
   6-methyl-trans-oct-2-enoyl-ACP + H+ + NADH => 6-methyl-octanoyl-ACP + NAD+  (cytosol)
   Genes: 0000000.0.peg.2219 [g264]

57. 6-methyl-octanoyl-ACPmalonyl-[acyl-carrier-protein] C-acyltransferase (decarboxylating) (3OAS6M8), EC 2.3.1.41
   6-methyl-octanoyl-ACP + H+ + Malonyl-[acyl-carrier protein] => 8-methyl-3-oxo-decanoyl-ACP + acyl carrier protein + CO2  (cytosol)
   Genes: (0000000.0.peg.1733 [g13] and 0000000.0.peg.3908 [g14]) or (0000000.0.peg.1733 [g13] and 0000000.0.peg.5021 [g15]) or (0000000.0.peg.1733 [g13] and 0000000.0.peg.5165 [g16])

58. 8-methyl-3-oxo-decanoyl-ACPNADP+ oxidoreductase (3OAR8M10), EC 1.1.1.100
   8-methyl-3-oxo-decanoyl-ACP + H+ + NADPH <=> 8-methyl-3-hydroxy-decanoyl-ACP + NADP+  (cytosol)
   Genes: 0000000.0.peg.3065 [g9] or 0000000.0.peg.3570 [g10] or 0000000.0.peg.495 [g11] or 0000000.0.peg.5019 [g12]

59. 8-methyl-3-hydroxy-decanoyl-ACP hydro-lyase (3HAD8M10), EC 4.2.1.59
   8-methyl-3-hydroxy-decanoyl-ACP => 8-methyl-trans-dec-2-enoyl-ACP + H2O  (cytosol)
   Genes: 0000000.0.peg.2200 [g7]

60. 8-methyl-trans-dec-2-enoyl-ACPNAD+ oxidoreductase (A-specific) (EAR8M10x), EC 1.3.1.9
   8-methyl-trans-dec-2-enoyl-ACP + H+ + NADH => 8-methyl-decanoyl-ACP + NAD+  (cytosol)
   Genes: 0000000.0.peg.2219 [g264]

61. 8-methyl-decanoyl-ACPmalonyl-[acyl-carrier-protein] C-acyltransferase (decarboxylating) (3OAS8M10), EC 2.3.1.41
   8-methyl-decanoyl-ACP + H+ + Malonyl-[acyl-carrier protein] => 10-methyl-3-oxo-dodecanoyl-ACP + acyl carrier protein + CO2  (cytosol)
   Genes: (0000000.0.peg.1733 [g13] and 0000000.0.peg.3908 [g14]) or (0000000.0.peg.1733 [g13] and 0000000.0.peg.5021 [g15]) or (0000000.0.peg.1733 [g13] and 0000000.0.peg.5165 [g16])

62. 10-methyl-3-oxo-dodecanoyl-ACPNADP+ oxidoreductase (3OAR10M12), EC 1.1.1.100
   10-methyl-3-oxo-dodecanoyl-ACP + H+ + NADPH <=> 10-methyl-3-hydroxy-dodecanoyl-ACP + NADP+  (cytosol)
   Genes: 0000000.0.peg.3065 [g9] or 0000000.0.peg.3570 [g10] or 0000000.0.peg.495 [g11] or 0000000.0.peg.5019 [g12]

63. 10-methyl-3-hydroxy-dodecanoyl-ACP hydro-lyase (3HAD10M12), EC 4.2.1.59
   10-methyl-3-hydroxy-dodecanoyl-ACP => 10-methyl-trans-dodec-2-enoyl-ACP + H2O  (cytosol)
   Genes: 0000000.0.peg.2200 [g7]

64. 10-methyl-trans-dodec-2-enoyl-ACPNAD+ oxidoreductase (A-specific) (EAR10M12x), EC 1.3.1.9
   10-methyl-trans-dodec-2-enoyl-ACP + H+ + NADH => 10-methyl-dodecanoyl-ACP + NAD+  (cytosol)
   Genes: 0000000.0.peg.2219 [g264]

65. 10-methyl-dodecanoyl-ACPmalonyl-[acyl-carrier-protein] C-acyltransferase (decarboxylating) (3OAS10M12), EC 2.3.1.41
   10-methyl-dodecanoyl-ACP + H+ + Malonyl-[acyl-carrier protein] => 12-methyl-3-oxo-tetra-decanoyl-ACP + acyl carrier protein + CO2  (cytosol)
   Genes: (0000000.0.peg.1733 [g13] and 0000000.0.peg.3908 [g14]) or (0000000.0.peg.1733 [g13] and 0000000.0.peg.5021 [g15]) or (0000000.0.peg.1733 [g13] and 0000000.0.peg.5165 [g16])

66. 12-methyl-3-oxo-tetra-decanoyl-ACPNADP+ oxidoreductase (3OAR12M14), EC 1.1.1.100
   12-methyl-3-oxo-tetra-decanoyl-ACP + H+ + NADPH <=> 12-methyl-3-hydroxy-tetra-decanoyl-ACP + NADP+  (cytosol)
   Genes: 0000000.0.peg.3065 [g9] or 0000000.0.peg.3570 [g10] or 0000000.0.peg.495 [g11] or 0000000.0.peg.5019 [g12]

67. 12-methyl-3-hydroxy-tetra-decanoyl-ACP hydro-lyase (3HAD12M14), EC 4.2.1.59
   12-methyl-3-hydroxy-tetra-decanoyl-ACP => 12-methyl-trans-tetra-dec-2-enoyl-ACP + H2O  (cytosol)
   Genes: 0000000.0.peg.2200 [g7]

68. 12-methyl-trans-tetra-dec-2-enoyl-ACPNAD+ oxidoreductase (A-specific) (EAR12M14x), EC 1.3.1.9
   12-methyl-trans-tetra-dec-2-enoyl-ACP + H+ + NADH => 12-methyl-tetra-decanoyl-ACP + NAD+  (cytosol)
   Genes: 0000000.0.peg.2219 [g264]

69. 12-methyl-tetra-decanoyl-ACPmalonyl-[acyl-carrier-protein] C-acyltransferase (decarboxylating) (3OAS12M14), EC 2.3.1.41
   12-methyl-tetra-decanoyl-ACP + H+ + Malonyl-[acyl-carrier protein] => 14-methyl-3-oxo-hexa-decanoyl-ACP + acyl carrier protein + CO2  (cytosol)
   Genes: (0000000.0.peg.1733 [g13] and 0000000.0.peg.3908 [g14]) or (0000000.0.peg.1733 [g13] and 0000000.0.peg.5021 [g15]) or (0000000.0.peg.1733 [g13] and 0000000.0.peg.5165 [g16])

70. 14-methyl-3-oxo-hexa-decanoyl-ACPNADP+ oxidoreductase (3OAR14M16), EC 1.1.1.100
   14-methyl-3-oxo-hexa-decanoyl-ACP + H+ + NADPH <=> 14-methyl-3-hydroxy-hexa-decanoyl-ACP + NADP+  (cytosol)
   Genes: 0000000.0.peg.3065 [g9] or 0000000.0.peg.3570 [g10] or 0000000.0.peg.495 [g11] or 0000000.0.peg.5019 [g12]

71. 14-methyl-3-hydroxy-hexa-decanoyl-ACP hydro-lyase (3HAD14M16), EC 4.2.1.59
   14-methyl-3-hydroxy-hexa-decanoyl-ACP => 14-methyl-trans-hexa-dec-2-enoyl-ACP + H2O  (cytosol)
   Genes: 0000000.0.peg.2200 [g7]

72. 14-methyl-trans-hexa-dec-2-enoyl-ACPNAD+ oxidoreductase (A-specific) (EAR14M16x), EC 1.3.1.9
   14-methyl-trans-hexa-dec-2-enoyl-ACP + H+ + NADH => 14-methyl-hexa-decanoyl-ACP + NAD+  (cytosol)
   Genes: 0000000.0.peg.2219 [g264]

73. fatty-acid--CoA ligase (ANTEISO15) (FACOALAI15), EC 6.2.1.3
   ATP + CoA + Fatty acid (Anteiso-C15:0) <=> fa4coa,Anteiso-C15:0 CoA Anteisopentadecanoyl-CoA + AMP + Diphosphate  (cytosol)
   Genes: 0000000.0.peg.1558 [g274] or 0000000.0.peg.182 [g275] or 0000000.0.peg.3344 [g276] or 0000000.0.peg.4211 [g277] or 0000000.0.peg.5020 [g278] or 0000000.0.peg.792 [g279]

74. fatty-acid--CoA ligase (ANTEISO17) (FACOALAI17), EC 6.2.1.3
   ATP + CoA + Fatty acid (Anteiso-C17:0) <=> fa12coa,Anteiso-C17:0 CoA Anteisoheptadecanoyl-CoA + AMP + Diphosphate  (cytosol)
   Genes: 0000000.0.peg.1558 [g274] or 0000000.0.peg.182 [g275] or 0000000.0.peg.3344 [g276] or 0000000.0.peg.4211 [g277] or 0000000.0.peg.5020 [g278] or 0000000.0.peg.792 [g279]

75. fatty-acid--CoA ligase (ISO14) (FACOALI14), EC 6.2.1.3
   ATP + CoA + Fatty acid (Iso-C14:0) <=> AMP + fa1coa,Iso-C14:0 CoA Isotetradecanoyl-CoA + Diphosphate  (cytosol)
   Genes: 0000000.0.peg.1558 [g274] or 0000000.0.peg.182 [g275] or 0000000.0.peg.3344 [g276] or 0000000.0.peg.4211 [g277] or 0000000.0.peg.5020 [g278] or 0000000.0.peg.792 [g279]

76. fatty-acid--CoA ligase (ISO15) (FACOALI15), EC 6.2.1.3
   ATP + CoA + Fatty acid (Iso-C15:0) <=> AMP + fa3coa,Iso-C15:0 CoA Isopentadecanoyl-CoA + Diphosphate  (cytosol)
   Genes: 0000000.0.peg.1558 [g274] or 0000000.0.peg.182 [g275] or 0000000.0.peg.3344 [g276] or 0000000.0.peg.4211 [g277] or 0000000.0.peg.5020 [g278] or 0000000.0.peg.792 [g279]

77. fatty-acid--CoA ligase (ISO16) (FACOALI16), EC 6.2.1.3
   ATP + CoA + Fatty acid (iso-C16:0) <=> AMP + fa6coa,Iso-C16:0 CoA Isohexadecanoyl-CoA + Diphosphate  (cytosol)
   Genes: 0000000.0.peg.1558 [g274] or 0000000.0.peg.182 [g275] or 0000000.0.peg.3344 [g276] or 0000000.0.peg.4211 [g277] or 0000000.0.peg.5020 [g278] or 0000000.0.peg.792 [g279]

78. fatty-acid--CoA ligase (ISO17) (FACOALI17), EC 6.2.1.3
   ATP + CoA + Fatty acid (Iso-C17:0) <=> AMP + fa11coa, Iso-C17:0 CoA Isoheptadecanoyl-CoA + Diphosphate  (cytosol)
   Genes: 0000000.0.peg.1558 [g274] or 0000000.0.peg.182 [g275] or 0000000.0.peg.3344 [g276] or 0000000.0.peg.4211 [g277] or 0000000.0.peg.5020 [g278] or 0000000.0.peg.792 [g279]

79. 3-hydroxy-palmetoyl-ACP synthesis (KAS_HP), EC 2.3.1.41
   2 H+ + Malonyl-[acyl-carrier protein] + Myristoyl-ACP (n-C14:0ACP) + NADPH => R-3-hydroxypalmitoyl-[acyl-carrier protein] + acyl carrier protein + CO2 + NADP+  (cytosol)

Genes: 0000000.0.peg.2200, 0000000.0.peg.3065, 0000000.0.peg.3570, 0000000.0.peg.495, 0000000.0.peg.5019, 0000000.0.peg.1733, 0000000.0.peg.3908, 0000000.0.peg.5021, 0000000.0.peg.5165, 0000000.0.peg.2219, 0000000.0.peg.1558, 0000000.0.peg.182, 0000000.0.peg.3344, 0000000.0.peg.4211, 0000000.0.peg.5020, 0000000.0.peg.792